A KEGG organism pathway
Organism: Klebsiella pneumoniae KCTC 2242 (Prokaryotes > Bacteria > Enterobacteria > Klebsiella)
The steps and any description are KEGG's general ones. This genome's genes are matched to them by orthology.
Only part of this genome's gene assignments is listed here.

Reaction sequence 1:
(1) Chorismate <=> Isochorismate (R01717, EC 5.4.4.2). Catalysed by isochorismate synthase: KPN2242_05915; menaquinone-specific isochorismate synthase: KPN2242_16415.
(2) Isochorismate => 2-Succinyl-5-enolpyruvyl-6-hydroxy-3-cyclohexene-1-carboxylate. Isochorismate + 2-Oxoglutarate <=> 2-Succinyl-5-enolpyruvyl-6-hydroxy-3-cyclohexene-1-carboxylate + CO2 (R08165, EC 2.2.1.9). Catalysed by 2-succinyl-5-enolpyruvyl-6-hydroxy-3-cyclohexene-1-carboxylate synthase: KPN2242_16410.
(3) 2-Succinyl-5-enolpyruvyl-6-hydroxy-3-cyclohexene-1-carboxylate => (1R,6R)-6-Hydroxy-2-succinylcyclohexa-2,4-diene-1-carboxylate. 2-Succinyl-5-enolpyruvyl-6-hydroxy-3-cyclohexene-1-carboxylate <=> (1R,6R)-6-Hydroxy-2-succinylcyclohexa-2,4-diene-1-carboxylate + Pyruvate (R08166, EC 4.2.99.20). Catalysed by 2-succinyl-6-hydroxy-2,4-cyclohexadiene-1-carboxylate synthase: KPN2242_16405.
(4) (1R,6R)-6-Hydroxy-2-succinylcyclohexa-2,4-diene-1-carboxylate => 2-Succinylbenzoate. 2-Succinylbenzoate + H2O <=> (1R,6R)-6-Hydroxy-2-succinylcyclohexa-2,4-diene-1-carboxylate (R04031, EC 4.2.1.113). Catalysed by o-succinylbenzoate synthase: KPN2242_16395.
(5) 2-Succinylbenzoate => 2-Succinylbenzoyl-CoA. ATP + 2-Succinylbenzoate + CoA <=> AMP + Diphosphate + 2-Succinylbenzoyl-CoA (R04030, EC 6.2.1.26). Catalysed by o-succinylbenzoate---CoA ligase: KPN2242_16390.
(6) 2-Succinylbenzoyl-CoA <=> 1,4-Dihydroxy-2-naphthoyl-CoA. 2-Succinylbenzoyl-CoA <=> 1,4-Dihydroxy-2-naphthoyl-CoA + H2O (R07263, EC 4.1.3.36). Catalysed by naphthoate synthase: KPN2242_16400.
(7) 1,4-Dihydroxy-2-naphthoyl-CoA => 1,4-Dihydroxy-2-naphthoate. 1,4-Dihydroxy-2-naphthoyl-CoA + H2O <=> 1,4-Dihydroxy-2-naphthoate + CoA (R07262, EC 3.1.2.28). Catalysed by 1,4-dihydroxy-2-naphthoyl-CoA hydrolase: KPN2242_13755.
(8) 1,4-Dihydroxy-2-naphthoate + all-trans-Polyprenyl diphosphate => Demethylmenaquinol. all-trans-Polyprenyl diphosphate + 1,4-Dihydroxy-2-naphthoate <=> Demethylmenaquinol + Diphosphate + CO2 (R10757, EC 2.5.1.74). Catalysed by 1,4-dihydroxy-2-naphthoate polyprenyltransferase: KPN2242_24170.
(9) Demethylmenaquinol => Menaquinol. Demethylmenaquinol + S-Adenosyl-L-methionine <=> Menaquinol + S-Adenosyl-L-homocysteine (R09736, EC 2.1.1.163). Catalysed by demethylmenaquinone methyltransferase / 2-methoxy-6-polyprenyl-1,4-benzoquinol methylase: ubiE (KPN2242_24645).

Reaction sequence 2:
(1) Chorismate <=> 4-Hydroxybenzoate. 4-Hydroxybenzoate + Pyruvate <=> Chorismate (R01302, EC 4.1.3.40). Catalysed by chorismate lyase: KPN2242_00175.
(2) 4-Hydroxybenzoate + all-trans-Polyprenyl diphosphate => 4-Hydroxy-3-polyprenylbenzoate. all-trans-Polyprenyl diphosphate + 4-Hydroxybenzoate <=> 4-Hydroxy-3-polyprenylbenzoate + Diphosphate (R05000, EC 2.5.1.39). Catalysed by 4-hydroxybenzoate polyprenyltransferase: ubiA (KPN2242_00180).
(3) 4-Hydroxy-3-polyprenylbenzoate => 2-Polyprenylphenol. 2-Polyprenylphenol + CO2 <=> 4-Hydroxy-3-polyprenylbenzoate (R04985, EC 4.1.1.98). Catalysed by 4-hydroxy-3-polyprenylbenzoate decarboxylase: KPN2242_24685; flavin prenyltransferase: KPN2242_16600, KPN2242_18505.
(4) 2-Polyprenylphenol => 2-Polyprenyl-6-hydroxyphenol. 2-Polyprenylphenol + NADPH + H+ + Oxygen <=> 2-Polyprenyl-6-hydroxyphenol + NADP+ + H2O (R08768, EC 1.14.13.240). Catalysed by 2-polyprenylphenol 6-hydroxylase: KPN2242_19840.
(5) 2-Polyprenyl-6-hydroxyphenol => 2-Polyprenyl-6-methoxyphenol. 2-Polyprenyl-6-hydroxyphenol + S-Adenosyl-L-methionine <=> 2-Polyprenyl-6-methoxyphenol + S-Adenosyl-L-homocysteine (R08769, EC 2.1.1.222). Catalysed by 2-polyprenyl-6-hydroxyphenyl methylase / 3-demethylubiquinone-9 3-methyltransferase: KPN2242_16300.
(6) 2-Polyprenyl-6-methoxyphenol => 2-Methoxy-6-all-trans-polyprenyl-1,4-benzoquinol. 2-Polyprenyl-6-methoxyphenol + Oxygen <=> 2-Methoxy-6-all-trans-polyprenyl-1,4-benzoquinol + H2O (R12658, EC 1.14.13.-). Catalysed by 2-octaprenyl-6-methoxyphenol hydroxylase: KPN2242_19845.
(7) 2-Methoxy-6-all-trans-polyprenyl-1,4-benzoquinol => 5-Methoxy-2-methyl-3-(all-trans-polyprenyl)benzene-1,4-diol. S-Adenosyl-L-methionine + 2-Methoxy-6-all-trans-polyprenyl-1,4-benzoquinol <=> S-Adenosyl-L-homocysteine + 5-Methoxy-2-methyl-3-(all-trans-polyprenyl)benzene-1,4-diol (R09737, EC 2.1.1.201). Catalysed by demethylmenaquinone methyltransferase / 2-methoxy-6-polyprenyl-1,4-benzoquinol methylase: ubiE.
(8) 5-Methoxy-2-methyl-3-(all-trans-polyprenyl)benzene-1,4-diol => 3-Demethylubiquinol. 5-Methoxy-2-methyl-3-(all-trans-polyprenyl)benzene-1,4-diol + Reduced acceptor + Oxygen <=> 3-Demethylubiquinol + Acceptor + H2O (R12067, EC 1.14.99.60). Catalysed by 3-demethoxyubiquinol 3-hydroxylase: ubiF (KPN2242_06310).
(9) 3-Demethylubiquinol => Ubiquinol. S-Adenosyl-L-methionine + 3-Demethylubiquinol <=> S-Adenosyl-L-homocysteine + Ubiquinol (R12657, EC 2.1.1.64). Catalysed by 2-polyprenyl-6-hydroxyphenyl methylase / 3-demethylubiquinone-9 3-methyltransferase: KPN2242_16300.

Further reactions:
Phylloquinone => Phylloquinol. Phylloquinone + NADH + H+ <=> Phylloquinol + NAD+ (R03816, EC 1.6.5.2). Catalysed by NAD(P)H dehydrogenase (quinone): KPN2242_01905; NAD(P)H dehydrogenase (quinone): KPN2242_08205; NAD(P)H dehydrogenase (quinone): KPN2242_01080.
Links 2-Polyprenyl-3-methyl-6-methoxy-1,4-benzoquinone and 2-Polyprenyl-3-methyl-5-hydroxy-6-methoxy-1,4-benzoquinone. 2-Polyprenyl-3-methyl-6-methoxy-1,4-benzoquinone + Reduced acceptor + Oxygen <=> 2-Polyprenyl-3-methyl-5-hydroxy-6-methoxy-1,4-benzoquinone + Acceptor + H2O (R08775, EC 1.14.13.-). Catalysed by 3-demethoxyubiquinol 3-hydroxylase: ubiF.
Menaquinone => Menaquinol. Menaquinone + H+ + NADH <=> Menaquinol + NAD+ (R02964, EC 1.6.5.2). Catalysed by NAD(P)H dehydrogenase (quinone): KPN2242_01905; NAD(P)H dehydrogenase (quinone): KPN2242_08205; NAD(P)H dehydrogenase (quinone): KPN2242_01080.
2-Polyprenyl-6-methoxyphenol + Oxygen <=> 2-Polyprenyl-6-methoxy-1,4-benzoquinone + H2O (R08773, EC 1.14.13.-). Catalysed by 2-octaprenyl-6-methoxyphenol hydroxylase: KPN2242_19845.
2-Polyprenyl-6-methoxy-1,4-benzoquinone + S-Adenosyl-L-methionine <=> 2-Polyprenyl-3-methyl-6-methoxy-1,4-benzoquinone + S-Adenosyl-L-homocysteine (R08774). Catalysed by demethylmenaquinone methyltransferase / 2-methoxy-6-polyprenyl-1,4-benzoquinol methylase: ubiE.

This pathway is Ubiquinone and other terpenoid-quinone biosynthesis - Klebsiella pneumoniae KCTC 2242.
KEGG pathway kpo00130
Class: Metabolism > Metabolism of cofactors and vitamins

Modules complete in this genome:
Menaquinone biosynthesis, chorismate (+ polyprenyl-PP) => menaquinol (M00116)
Ubiquinone biosynthesis, prokaryotes, chorismate (+ polyprenyl-PP) => ubiquinol (M00117)
